N-glycan metabolism in Homo sapiens
Subsystem of ecModel_batch (SysBioChalmers/EnzymeConstrained_humanModels), a genome-scale metabolic model of Homo sapiens. It holds 168 reactions and 64 genes.

reaction | equation | compartment | EC | gene rule | PMID
(No1) | CTP [cytosol] + dolichol [cytosol] + 0.0044803 prot_Q9UPQ8 [extracellular] => CDP [cytosol] + dolichyl-phosphate [cytosol] + H+ [cytosol] | several | - | DOLK | -
(No1) | dolichyl-phosphate [cytosol] + UDP-N-acetylglucosamine [cytosol] + 0.00017921 prot_Q9H3H5 [extracellular] => N-acetyl-D-glucosaminyldiphosphodolichol [cytosol] + UMP [cytosol] | several | - | DPAGT1 | -
(arm) | N-acetyl-D-glucosaminyldiphosphodolichol + UDP-N-acetylglucosamine => pmet_HMR_7265 | cytosol | - | ALG13 or ALG14 | -
(No1) | pmet_HMR_7265 [cytosol] + 8.25e-06 prot_Q9NP73 [extracellular] => H+ [cytosol] + N,N-chitobiosyldiphosphodolichol [cytosol] + UDP [cytosol] | several | - | ALG13 | -
(No1) | GDP-mannose [cytosol] + N,N-chitobiosyldiphosphodolichol [cytosol] + 95.7854 prot_Q9BT22 [extracellular] => beta-D-mannosyldiacetylchitobiosyldiphosphodolichol [cytosol] + GDP [cytosol] + H+ [cytosol] | several | - | ALG1 | -
(No1) | beta-D-mannosyldiacetylchitobiosyldiphosphodolichol [cytosol] + GDP-mannose [cytosol] + 95.7854 prot_Q9H553 [extracellular] => alpha-D-mannosyl-beta-D-mannosyl-diacetylchitobiosyldiphosphodolichol [cytosol] + GDP [cytosol] + H+ [cytosol] | several | - | ALG2 | -
(No1) | alpha-D-mannosyl-beta-D-mannosyl-diacetylchitobiosyldiphosphodolichol [cytosol] + GDP-mannose [cytosol] + 95.7854 prot_Q9H553 [extracellular] => G00005 [cytosol] + GDP [cytosol] + H+ [cytosol] | several | - | ALG2 | -
(No1) | G00005 [cytosol] + GDP-mannose [cytosol] + 95.7854 prot_Q2TAA5 [extracellular] => G10526 [cytosol] + GDP [cytosol] + H+ [cytosol] | several | - | ALG11 | -
(No1) | G10526 [cytosol] + GDP-mannose [cytosol] + 95.7854 prot_Q2TAA5 [extracellular] => G00006 [cytosol] + GDP [cytosol] + H+ [cytosol] | several | - | ALG11 | -
(No2) | pmet_HMR_7265 [cytosol] + 8.25e-06 prot_Q96F25 [extracellular] => H+ [cytosol] + N,N-chitobiosyldiphosphodolichol [cytosol] + UDP [cytosol] | several | - | ALG14 | -
(arm) | dolichyl-phosphate + GDP-mannose => pmet_HMR_7271 | cytosol | - | (DPM1 and DPM2 and DPM3) or ALG12 | -
(No1) | pmet_HMR_7271 [cytosol] + 95.7854 prot_O60762 [extracellular] + 95.7854 prot_O94777 [extracellular] + 95.7854 prot_Q9P2X0 [extracellular] => dolichyl-phosphate-D-mannose [cytosol] + GDP [cytosol] | several | - | DPM1 and DPM2 and DPM3 | -
(No2) | pmet_HMR_7271 [cytosol] + 95.7854 prot_Q9BV10 [extracellular] => dolichyl-phosphate-D-mannose [cytosol] + GDP [cytosol] | several | - | ALG12 | -
UDPglucose:Dolichyl-Phosphate Beta-D-Glucosyltransferase (Liver) (No1) | dolichyl-phosphate [cytosol] + UDP-glucose [cytosol] + 3.858e-06 prot_Q9Y673 [extracellular] => UDP [cytosol] + dolichyl-D-glucosyl-phosphate [cytosol] | several | - | ALG5 | -
Dolichyl Beta-D-Glucosyl Phosphate Flippase (Liver) | dolichyl-D-glucosyl-phosphate [cytosol] => dolichyl-D-glucosyl-phosphate [endoplasmic reticulum] | several | - | - | -
(No1) | dolichyl-D-glucosyl-phosphate [endoplasmic reticulum] + G00007 [endoplasmic reticulum] + 5.0875e-08 prot_Q9Y672 [extracellular] => dolichyl-phosphate [endoplasmic reticulum] + G10598 [endoplasmic reticulum] + H+ [endoplasmic reticulum] | several | - | ALG6 | -
(No1) | dolichyl-phosphate [endoplasmic reticulum] + H2O [endoplasmic reticulum] + 5.0875e-08 prot_Q5BKT4 [extracellular] => dolichol [endoplasmic reticulum] + Pi [endoplasmic reticulum] | several | - | ALG10 | -
(No1) | dolichyl-phosphate [endoplasmic reticulum] + UDP-glucose [endoplasmic reticulum] + 3.858e-06 prot_Q9Y673 [extracellular] => dolichyl-D-glucosyl-phosphate [endoplasmic reticulum] + UDP [endoplasmic reticulum] | several | - | ALG5 | -
(No1) | dolichyl-D-glucosyl-phosphate [endoplasmic reticulum] + G10598 [endoplasmic reticulum] + 5.0875e-08 prot_Q9BVK2 [extracellular] => dolichyl-phosphate [endoplasmic reticulum] + G10599 [endoplasmic reticulum] + H+ [endoplasmic reticulum] | several | - | ALG8 | -
(arm) | dolichyl-D-glucosyl-phosphate + G10599 => pmet_HMR_7281 | endoplasmic reticulum | - | ALG10 or ALG8 or ALG10B | -
(No1) | 5.0875e-08 prot_Q5BKT4 [extracellular] + pmet_HMR_7281 [endoplasmic reticulum] => (Glc)3 (GlcNAc)2 (Man)9 (PP-Dol)1 [endoplasmic reticulum] + dolichyl-phosphate [endoplasmic reticulum] + H+ [endoplasmic reticulum] | several | - | ALG10 | -
(arm) | (Glc)3 (GlcNAc)2 (Man)9 (PP-Dol)1 + [protein]-L-asparagine => pmet_HMR_7285 | endoplasmic reticulum | - | (RPN2 and DAD1 and STT3A and RPN1 and DDOST) or (TUSC3 and RPN2 and DAD1 and STT3B and RPN1 and DDOST) | -
(No1) | pmet_HMR_7285 [endoplasmic reticulum] + 0.024172 prot_P04843 [extracellular] + 0.024172 prot_P04844 [extracellular] + 0.024172 prot_P39656 [extracellular] + 0.024172 prot_P46977 [extracellular] + 0.024172 prot_P61803 [extracellular] => (alpha-D-Glucosyl)3-(alpha-D-mannosyl)8-beta-D-mannosyl-diacetylchitobiosyl-L-asparagine (protein) [endoplasmic reticulum] + dolichyl-diphosphate [endoplasmic reticulum] + H+ [endoplasmic reticulum] | several | - | RPN2 and DAD1 and STT3A and RPN1 and DDOST | -
(No1) | (alpha-D-Glucosyl)3-(alpha-D-mannosyl)8-beta-D-mannosyl-diacetylchitobiosyl-L-asparagine (protein) [endoplasmic reticulum] + H2O [endoplasmic reticulum] + 1.9157e-07 prot_Q13724 [extracellular] => (alpha-D-Glucosyl)2-(alpha-D-mannosyl)8-beta-D-mannosyl-diacetylchitobiosyl-L-asparagine (protein) [endoplasmic reticulum] + glucose [endoplasmic reticulum] | several | - | MOGS | -
(No1) | (alpha-D-Glucosyl)2-(alpha-D-mannosyl)8-beta-D-mannosyl-diacetylchitobiosyl-L-asparagine (protein) [endoplasmic reticulum] + H2O [endoplasmic reticulum] + 5.0148e-05 prot_Q14697 [extracellular] => (alpha-D-Glucosyl)-(alpha-D-mannosyl)8-beta-D-mannosyl-diacetylchitobiosyl-L-asparagine (protein) [endoplasmic reticulum] + glucose [endoplasmic reticulum] | several | - | GANAB | -
HMR_7288 | (alpha-D-Glucosyl)-(alpha-D-mannosyl)8-beta-D-mannosyl-diacetylchitobiosyl-L-asparagine (protein) + H2O => glucosyl-(alpha-D-mannosyl)7-beta-D-mannosyl-diacetylchitobiosyl-L-asparagine, isoform C (protein) + mannose | endoplasmic reticulum | - | - | -
(arm) | glucosyl-(alpha-D-mannosyl)7-beta-D-mannosyl-diacetylchitobiosyl-L-asparagine, isoform C (protein) + H2O => pmet_HMR_7291 | endoplasmic reticulum | - | MAN1A1 or MAN1B1 or MAN1A2 | -
(No1) | 7.5075e-05 prot_P33908 [extracellular] + pmet_HMR_7291 [endoplasmic reticulum] => glucosyl-(alpha-D-mannosyl)6-beta-D-mannosyl-diacetylchitobiosyl-L-asparagine (protein) [endoplasmic reticulum] + mannose [endoplasmic reticulum] | several | - | MAN1A1 | -
(No2) | 7.5075e-05 prot_Q9UKM7 [extracellular] + pmet_HMR_7291 [endoplasmic reticulum] => glucosyl-(alpha-D-mannosyl)6-beta-D-mannosyl-diacetylchitobiosyl-L-asparagine (protein) [endoplasmic reticulum] + mannose [endoplasmic reticulum] | several | - | MAN1B1 | -
(No3) | 7.5075e-05 prot_O60476 [extracellular] + pmet_HMR_7291 [endoplasmic reticulum] => glucosyl-(alpha-D-mannosyl)6-beta-D-mannosyl-diacetylchitobiosyl-L-asparagine (protein) [endoplasmic reticulum] + mannose [endoplasmic reticulum] | several | - | MAN1A2 | -
HMR_7290 | (alpha-D-Glucosyl)-(alpha-D-mannosyl)8-beta-D-mannosyl-diacetylchitobiosyl-L-asparagine (protein) + H2O => (alpha-D-mannosyl)8-beta-D-mannosyl-diacetylchitobiosyl-L-asparagine (protein) + glucose | endoplasmic reticulum | - | - | -
(arm) | (alpha-D-mannosyl)8-beta-D-mannosyl-diacetylchitobiosyl-L-asparagine (protein) + H2O => pmet_HMR_7293 | endoplasmic reticulum | - | MAN1A1 or MAN1B1 or MAN1A2 | -
(No1) | 7.5075e-05 prot_P33908 [extracellular] + pmet_HMR_7293 [endoplasmic reticulum] => (alpha-D-mannosyl)7-beta-D-mannosyl-diacetylchitobiosyl-L-asparagine, isoform B (protein) [endoplasmic reticulum] + mannose [endoplasmic reticulum] | several | - | MAN1A1 | -
(No2) | 7.5075e-05 prot_Q9UKM7 [extracellular] + pmet_HMR_7293 [endoplasmic reticulum] => (alpha-D-mannosyl)7-beta-D-mannosyl-diacetylchitobiosyl-L-asparagine, isoform B (protein) [endoplasmic reticulum] + mannose [endoplasmic reticulum] | several | - | MAN1B1 | -
(No3) | 7.5075e-05 prot_O60476 [extracellular] + pmet_HMR_7293 [endoplasmic reticulum] => (alpha-D-mannosyl)7-beta-D-mannosyl-diacetylchitobiosyl-L-asparagine, isoform B (protein) [endoplasmic reticulum] + mannose [endoplasmic reticulum] | several | - | MAN1A2 | -
(arm) | (alpha-D-Glucosyl)-(alpha-D-mannosyl)8-beta-D-mannosyl-diacetylchitobiosyl-L-asparagine (protein) + H2O => pmet_HMR_7289 | endoplasmic reticulum | - | MAN1A1 or MAN1B1 or MAN1A2 | -
(No1) | pmet_HMR_7289 [endoplasmic reticulum] + 7.5075e-05 prot_P33908 [extracellular] => glucosyl-(alpha-D-mannosyl)7-beta-D-mannosyl-diacetylchitobiosyl-L-asparagine, isoform B (protein) [endoplasmic reticulum] + mannose [endoplasmic reticulum] | several | - | MAN1A1 | -
(No2) | pmet_HMR_7289 [endoplasmic reticulum] + 7.5075e-05 prot_Q9UKM7 [extracellular] => glucosyl-(alpha-D-mannosyl)7-beta-D-mannosyl-diacetylchitobiosyl-L-asparagine, isoform B (protein) [endoplasmic reticulum] + mannose [endoplasmic reticulum] | several | - | MAN1B1 | -
(No3) | pmet_HMR_7289 [endoplasmic reticulum] + 7.5075e-05 prot_O60476 [extracellular] => glucosyl-(alpha-D-mannosyl)7-beta-D-mannosyl-diacetylchitobiosyl-L-asparagine, isoform B (protein) [endoplasmic reticulum] + mannose [endoplasmic reticulum] | several | - | MAN1A2 | -
(No1) | dolichyl-diphosphate [endoplasmic reticulum] + H2O [endoplasmic reticulum] + 1.1574e-06 prot_Q86YN1 [extracellular] => dolichyl-phosphate [endoplasmic reticulum] + H+ [endoplasmic reticulum] + Pi [endoplasmic reticulum] | several | - | DOLPP1 | -
(No2) | pmet_HMR_7285 [endoplasmic reticulum] + 0.024172 prot_P04843 [extracellular] + 0.024172 prot_P04844 [extracellular] + 0.024172 prot_P39656 [extracellular] + 0.024172 prot_P61803 [extracellular] + 0.024172 prot_Q13454 [extracellular] + 0.024172 prot_Q8TCJ2 [extracellular] => (alpha-D-Glucosyl)3-(alpha-D-mannosyl)8-beta-D-mannosyl-diacetylchitobiosyl-L-asparagine (protein) [endoplasmic reticulum] + dolichyl-diphosphate [endoplasmic reticulum] + H+ [endoplasmic reticulum] | several | - | TUSC3 and RPN2 and DAD1 and STT3B and RPN1 and DDOST | -
(No2) | 5.0875e-08 prot_Q9BVK2 [extracellular] + pmet_HMR_7281 [endoplasmic reticulum] => (Glc)3 (GlcNAc)2 (Man)9 (PP-Dol)1 [endoplasmic reticulum] + dolichyl-phosphate [endoplasmic reticulum] + H+ [endoplasmic reticulum] | several | - | ALG8 | -
(No3) | pmet_HMR_7281 [endoplasmic reticulum] + 5.0875e-08 prot_Q5I7T1 [extracellular] => (Glc)3 (GlcNAc)2 (Man)9 (PP-Dol)1 [endoplasmic reticulum] + dolichyl-phosphate [endoplasmic reticulum] + H+ [endoplasmic reticulum] | several | - | ALG10B | -
(No1) | dolichyl-phosphate-D-mannose [endoplasmic reticulum] + G00006 [endoplasmic reticulum] + 5.0875e-08 prot_Q92685 [extracellular] => dolichyl-phosphate [endoplasmic reticulum] + G10595 [endoplasmic reticulum] + H+ [endoplasmic reticulum] | several | - | ALG3 | -
(arm) | dolichyl-phosphate-D-mannose + G10595 => pmet_HMR_7275 | endoplasmic reticulum | - | (DPM1 and DPM2 and DPM3) or ALG9 | -
(No1) | 95.7854 prot_O60762 [extracellular] + 95.7854 prot_O94777 [extracellular] + 95.7854 prot_Q9P2X0 [extracellular] + pmet_HMR_7275 [endoplasmic reticulum] => dolichyl-phosphate [endoplasmic reticulum] + G10596 [endoplasmic reticulum] + H+ [endoplasmic reticulum] | several | - | DPM1 and DPM2 and DPM3 | -
(arm) | dolichyl-phosphate-D-mannose + G10596 => pmet_HMR_7276 | endoplasmic reticulum | - | ALG12 or ALG3 | -
(No1) | 5.0875e-08 prot_Q9BV10 [extracellular] + pmet_HMR_7276 [endoplasmic reticulum] => dolichyl-phosphate [endoplasmic reticulum] + G10597 [endoplasmic reticulum] + H+ [endoplasmic reticulum] | several | - | ALG12 | -
(No1) | dolichyl-phosphate-D-mannose [endoplasmic reticulum] + G10597 [endoplasmic reticulum] + 5.0875e-08 prot_Q9H6U8 [extracellular] => dolichyl-phosphate [endoplasmic reticulum] + G00007 [endoplasmic reticulum] + H+ [endoplasmic reticulum] | several | - | ALG9 | -
(No2) | 5.0875e-08 prot_Q92685 [extracellular] + pmet_HMR_7276 [endoplasmic reticulum] => dolichyl-phosphate [endoplasmic reticulum] + G10597 [endoplasmic reticulum] + H+ [endoplasmic reticulum] | several | - | ALG3 | -
(No2) | pmet_HMR_7275 [endoplasmic reticulum] + 5.0875e-08 prot_Q9H6U8 [extracellular] => dolichyl-phosphate [endoplasmic reticulum] + G10596 [endoplasmic reticulum] + H+ [endoplasmic reticulum] | several | - | ALG9 | -
(arm) | (alpha-D-mannosyl)8-beta-D-mannosyl-diacetylchitobiosyl-L-asparagine (protein) + H2O => pmet_HMR_7308 | Golgi apparatus | - | MAN1A1 or MAN1B1 or MAN1A2 | -
(No1) | 7.5075e-05 prot_P33908 [extracellular] + pmet_HMR_7308 [Golgi apparatus] => (alpha-D-mannosyl)7-beta-D-mannosyl-diacetylchitobiosyl-L-asparagine, isoform A (protein) [Golgi apparatus] + mannose [Golgi apparatus] | several | - | MAN1A1 | -
(arm) | (alpha-D-mannosyl)7-beta-D-mannosyl-diacetylchitobiosyl-L-asparagine, isoform A (protein) + H2O => pmet_HMR_7310 | Golgi apparatus | - | MAN1A1 or MAN1B1 or MAN1A2 | -
(No1) | 7.5075e-05 prot_P33908 [extracellular] + pmet_HMR_7310 [Golgi apparatus] => (alpha-D-mannosyl)6-beta-D-mannosyl-diacetylchitobiosyl-L-asparagine (protein) (A) [Golgi apparatus] + mannose [Golgi apparatus] | several | - | MAN1A1 | -
(arm) | (alpha-D-mannosyl)6-beta-D-mannosyl-diacetylchitobiosyl-L-asparagine (protein) (A) + H2O => pmet_HMR_7315 | Golgi apparatus | - | MAN1A1 or MAN1B1 or MAN1A2 | -
(No1) | 7.5075e-05 prot_P33908 [extracellular] + pmet_HMR_7315 [Golgi apparatus] => (alpha-D-mannosyl)5-beta-D-mannosyl-diacetylchitobiosyl-L-asparagine (protein) (C) [Golgi apparatus] + mannose [Golgi apparatus] | several | - | MAN1A1 | -
(arm) | (alpha-D-mannosyl)5-beta-D-mannosyl-diacetylchitobiosyl-L-asparagine (protein) (C) + H2O => pmet_HMR_7320 | Golgi apparatus | - | MAN1A1 or MAN1B1 or MAN1A2 | -
(No1) | 7.5075e-05 prot_P33908 [extracellular] + pmet_HMR_7320 [Golgi apparatus] => (alpha-D-mannosyl)4-beta-D-mannosyl-diacetylchitobiosyl-L-asparagine (protein) [Golgi apparatus] + mannose [Golgi apparatus] | several | - | MAN1A1 | -
(No1) | (alpha-D-mannosyl)4-beta-D-mannosyl-diacetylchitobiosyl-L-asparagine (protein) [Golgi apparatus] + UDP-N-acetylglucosamine [Golgi apparatus] + 0.00044516 prot_P26572 [extracellular] => H+ [Golgi apparatus] + nm4masn [Golgi apparatus] + UDP [Golgi apparatus] | several | - | MGAT1 | -
(arm) | 2 H2O + nm4masn => pmet_HMR_7324 | Golgi apparatus | - | MAN2A1 or MAN2A2 | -
(No1) | pmet_HMR_7324 [Golgi apparatus] + 5.9481e-05 prot_Q16706 [extracellular] => 2 mannose [Golgi apparatus] + nm2masn [Golgi apparatus] | several | - | MAN2A1 | -
(No1) | nm2masn [Golgi apparatus] + UDP-N-acetylglucosamine [Golgi apparatus] + 1.4881e-05 prot_Q10469 [extracellular] => H+ [Golgi apparatus] + n2m2masn [Golgi apparatus] + UDP [Golgi apparatus] | several | - | MGAT2 | -
(No1) | n2m2masn [Golgi apparatus] + UDP-N-acetylglucosamine [Golgi apparatus] + 6.3131 prot_Q09327 [extracellular] => H+ [Golgi apparatus] + n2m2nmasn [Golgi apparatus] + UDP [Golgi apparatus] | several | - | MGAT3 | -
(arm) | n2m2masn + UDP-N-acetylglucosamine => pmet_HMR_7327 | Golgi apparatus | - | MGAT4A or MGAT4B | -
(No1) | pmet_HMR_7327 [Golgi apparatus] + 0.00016395 prot_Q9UM21 [extracellular] => G00020 [Golgi apparatus] + H+ [Golgi apparatus] + UDP [Golgi apparatus] | several | - | MGAT4A | -
(No1) | G00020 [Golgi apparatus] + UDP-N-acetylglucosamine [Golgi apparatus] + 1.3774e-06 prot_Q09328 [extracellular] => G00021 [Golgi apparatus] + H+ [Golgi apparatus] + UDP [Golgi apparatus] | several | - | MGAT5 | -
(No2) | pmet_HMR_7327 [Golgi apparatus] + 0.00016395 prot_Q9UQ53 [extracellular] => G00020 [Golgi apparatus] + H+ [Golgi apparatus] + UDP [Golgi apparatus] | several | - | MGAT4B | -
(No1) | GDP-L-fucose [Golgi apparatus] + n2m2masn [Golgi apparatus] + 0.00061728 prot_Q9BYC5 [extracellular] => fn2m2masn [Golgi apparatus] + GDP [Golgi apparatus] + H+ [Golgi apparatus] | several | - | FUT8 | -
(arm) | fn2m2masn + 2 UDP-galactose => pmet_HMR_7333 | Golgi apparatus | - | B4GALT1 or B4GALT2 or B4GALT5 or B4GALT3 | -
(No1) | 1.0923e-07 prot_P15291 [extracellular] + pmet_HMR_7333 [Golgi apparatus] => 2 H+ [Golgi apparatus] + l2fn2m2masn [Golgi apparatus] + 2 UDP [Golgi apparatus] | several | - | B4GALT1 | -
(No1) | 2 CMP-N-acetylneuraminate [Golgi apparatus] + l2fn2m2masn [Golgi apparatus] + 0.00094162 prot_P15907 [extracellular] => 2 CMP [Golgi apparatus] + 2 H+ [Golgi apparatus] + PA6 [Golgi apparatus] | several | - | ST6GAL1 | -
(No2) | 1.0923e-07 prot_O60909 [extracellular] + pmet_HMR_7333 [Golgi apparatus] => 2 H+ [Golgi apparatus] + l2fn2m2masn [Golgi apparatus] + 2 UDP [Golgi apparatus] | several | - | B4GALT2 | -
(No3) | 1.0923e-07 prot_O43286 [extracellular] + pmet_HMR_7333 [Golgi apparatus] => 2 H+ [Golgi apparatus] + l2fn2m2masn [Golgi apparatus] + 2 UDP [Golgi apparatus] | several | - | B4GALT5 | -
(No4) | pmet_HMR_7333 [Golgi apparatus] + 1.0923e-07 prot_O60512 [extracellular] => 2 H+ [Golgi apparatus] + l2fn2m2masn [Golgi apparatus] + 2 UDP [Golgi apparatus] | several | - | B4GALT3 | -
(arm) | n2m2masn + UDP-N-acetylglucosamine => pmet_HMR_8693 | Golgi apparatus | - | MGAT4A or MGAT4B | -
(No1) | 0.00016395 prot_Q9UM21 [extracellular] + pmet_HMR_8693 [Golgi apparatus] => H+ [Golgi apparatus] + n3m2masn [Golgi apparatus] + UDP [Golgi apparatus] | several | - | MGAT4A | -
(No1) | n3m2masn [Golgi apparatus] + UDP-N-acetylglucosamine [Golgi apparatus] + 1.3774e-06 prot_Q09328 [extracellular] => H+ [Golgi apparatus] + n4m2masn [Golgi apparatus] + UDP [Golgi apparatus] | several | - | MGAT5 | -
(No2) | 0.00016395 prot_Q9UQ53 [extracellular] + pmet_HMR_8693 [Golgi apparatus] => H+ [Golgi apparatus] + n3m2masn [Golgi apparatus] + UDP [Golgi apparatus] | several | - | MGAT4B | -
(No2) | pmet_HMR_7324 [Golgi apparatus] + 5.9481e-05 prot_P49641 [extracellular] => 2 mannose [Golgi apparatus] + nm2masn [Golgi apparatus] | several | - | MAN2A2 | -
(No2) | 7.5075e-05 prot_Q9UKM7 [extracellular] + pmet_HMR_7320 [Golgi apparatus] => (alpha-D-mannosyl)4-beta-D-mannosyl-diacetylchitobiosyl-L-asparagine (protein) [Golgi apparatus] + mannose [Golgi apparatus] | several | - | MAN1B1 | -
(No3) | 7.5075e-05 prot_O60476 [extracellular] + pmet_HMR_7320 [Golgi apparatus] => (alpha-D-mannosyl)4-beta-D-mannosyl-diacetylchitobiosyl-L-asparagine (protein) [Golgi apparatus] + mannose [Golgi apparatus] | several | - | MAN1A2 | -
(No2) | 7.5075e-05 prot_Q9UKM7 [extracellular] + pmet_HMR_7315 [Golgi apparatus] => (alpha-D-mannosyl)5-beta-D-mannosyl-diacetylchitobiosyl-L-asparagine (protein) (C) [Golgi apparatus] + mannose [Golgi apparatus] | several | - | MAN1B1 | -
(No3) | 7.5075e-05 prot_O60476 [extracellular] + pmet_HMR_7315 [Golgi apparatus] => (alpha-D-mannosyl)5-beta-D-mannosyl-diacetylchitobiosyl-L-asparagine (protein) (C) [Golgi apparatus] + mannose [Golgi apparatus] | several | - | MAN1A2 | -
(No2) | 7.5075e-05 prot_Q9UKM7 [extracellular] + pmet_HMR_7310 [Golgi apparatus] => (alpha-D-mannosyl)6-beta-D-mannosyl-diacetylchitobiosyl-L-asparagine (protein) (A) [Golgi apparatus] + mannose [Golgi apparatus] | several | - | MAN1B1 | -
(No3) | 7.5075e-05 prot_O60476 [extracellular] + pmet_HMR_7310 [Golgi apparatus] => (alpha-D-mannosyl)6-beta-D-mannosyl-diacetylchitobiosyl-L-asparagine (protein) (A) [Golgi apparatus] + mannose [Golgi apparatus] | several | - | MAN1A2 | -
(arm) | (alpha-D-mannosyl)7-beta-D-mannosyl-diacetylchitobiosyl-L-asparagine, isoform A (protein) + H2O => pmet_HMR_7313 | Golgi apparatus | - | MAN1A1 or MAN1B1 or MAN1A2 | -
(No1) | 7.5075e-05 prot_P33908 [extracellular] + pmet_HMR_7313 [Golgi apparatus] => (alpha-D-mannosyl)6-beta-D-mannosyl-diacetylchitobiosyl-L-asparagine (protein) (C) [Golgi apparatus] + mannose [Golgi apparatus] | several | - | MAN1A1 | -
(arm) | (alpha-D-mannosyl)6-beta-D-mannosyl-diacetylchitobiosyl-L-asparagine (protein) (C) + H2O => pmet_HMR_7319 | Golgi apparatus | - | MAN1A1 or MAN1B1 or MAN1A2 | -
(No1) | 7.5075e-05 prot_P33908 [extracellular] + pmet_HMR_7319 [Golgi apparatus] => (alpha-D-mannosyl)5-beta-D-mannosyl-diacetylchitobiosyl-L-asparagine (protein) (C) [Golgi apparatus] + mannose [Golgi apparatus] | several | - | MAN1A1 | -
(No2) | 7.5075e-05 prot_Q9UKM7 [extracellular] + pmet_HMR_7319 [Golgi apparatus] => (alpha-D-mannosyl)5-beta-D-mannosyl-diacetylchitobiosyl-L-asparagine (protein) (C) [Golgi apparatus] + mannose [Golgi apparatus] | several | - | MAN1B1 | -
(No3) | 7.5075e-05 prot_O60476 [extracellular] + pmet_HMR_7319 [Golgi apparatus] => (alpha-D-mannosyl)5-beta-D-mannosyl-diacetylchitobiosyl-L-asparagine (protein) (C) [Golgi apparatus] + mannose [Golgi apparatus] | several | - | MAN1A2 | -
(No2) | 7.5075e-05 prot_Q9UKM7 [extracellular] + pmet_HMR_7313 [Golgi apparatus] => (alpha-D-mannosyl)6-beta-D-mannosyl-diacetylchitobiosyl-L-asparagine (protein) (C) [Golgi apparatus] + mannose [Golgi apparatus] | several | - | MAN1B1 | -
(No3) | 7.5075e-05 prot_O60476 [extracellular] + pmet_HMR_7313 [Golgi apparatus] => (alpha-D-mannosyl)6-beta-D-mannosyl-diacetylchitobiosyl-L-asparagine (protein) (C) [Golgi apparatus] + mannose [Golgi apparatus] | several | - | MAN1A2 | -
(No2) | 7.5075e-05 prot_Q9UKM7 [extracellular] + pmet_HMR_7308 [Golgi apparatus] => (alpha-D-mannosyl)7-beta-D-mannosyl-diacetylchitobiosyl-L-asparagine, isoform A (protein) [Golgi apparatus] + mannose [Golgi apparatus] | several | - | MAN1B1 | -
(No3) | 7.5075e-05 prot_O60476 [extracellular] + pmet_HMR_7308 [Golgi apparatus] => (alpha-D-mannosyl)7-beta-D-mannosyl-diacetylchitobiosyl-L-asparagine, isoform A (protein) [Golgi apparatus] + mannose [Golgi apparatus] | several | - | MAN1A2 | -
(arm) | (alpha-D-mannosyl)8-beta-D-mannosyl-diacetylchitobiosyl-L-asparagine (protein) + H2O => pmet_HMR_7309 | Golgi apparatus | - | MAN1A1 or MAN1B1 or MAN1A2 | -
(No1) | 7.5075e-05 prot_P33908 [extracellular] + pmet_HMR_7309 [Golgi apparatus] => (alpha-D-mannosyl)7-beta-D-mannosyl-diacetylchitobiosyl-L-asparagine, isoform C (protein) [Golgi apparatus] + mannose [Golgi apparatus] | several | - | MAN1A1 | -
(arm) | (alpha-D-mannosyl)7-beta-D-mannosyl-diacetylchitobiosyl-L-asparagine, isoform C (protein) + H2O => pmet_HMR_7314 | Golgi apparatus | - | MAN1A1 or MAN1B1 or MAN1A2 | -
(No1) | 7.5075e-05 prot_P33908 [extracellular] + pmet_HMR_7314 [Golgi apparatus] => (alpha-D-mannosyl)6-beta-D-mannosyl-diacetylchitobiosyl-L-asparagine (protein) (C) [Golgi apparatus] + mannose [Golgi apparatus] | several | - | MAN1A1 | -
(No2) | 7.5075e-05 prot_Q9UKM7 [extracellular] + pmet_HMR_7314 [Golgi apparatus] => (alpha-D-mannosyl)6-beta-D-mannosyl-diacetylchitobiosyl-L-asparagine (protein) (C) [Golgi apparatus] + mannose [Golgi apparatus] | several | - | MAN1B1 | -
(No3) | 7.5075e-05 prot_O60476 [extracellular] + pmet_HMR_7314 [Golgi apparatus] => (alpha-D-mannosyl)6-beta-D-mannosyl-diacetylchitobiosyl-L-asparagine (protein) (C) [Golgi apparatus] + mannose [Golgi apparatus] | several | - | MAN1A2 | -
(No2) | 7.5075e-05 prot_Q9UKM7 [extracellular] + pmet_HMR_7309 [Golgi apparatus] => (alpha-D-mannosyl)7-beta-D-mannosyl-diacetylchitobiosyl-L-asparagine, isoform C (protein) [Golgi apparatus] + mannose [Golgi apparatus] | several | - | MAN1B1 | -
(No3) | 7.5075e-05 prot_O60476 [extracellular] + pmet_HMR_7309 [Golgi apparatus] => (alpha-D-mannosyl)7-beta-D-mannosyl-diacetylchitobiosyl-L-asparagine, isoform C (protein) [Golgi apparatus] + mannose [Golgi apparatus] | several | - | MAN1A2 | -
(arm) | (alpha-D-mannosyl)7-beta-D-mannosyl-diacetylchitobiosyl-L-asparagine, isoform B (protein) + H2O => pmet_HMR_7311 | Golgi apparatus | - | MAN1A1 or MAN1B1 or MAN1A2 | -
(No1) | 7.5075e-05 prot_P33908 [extracellular] + pmet_HMR_7311 [Golgi apparatus] => (alpha-D-mannosyl)6-beta-D-mannosyl-diacetylchitobiosyl-L-asparagine (protein) (B1) [Golgi apparatus] + mannose [Golgi apparatus] | several | - | MAN1A1 | -
(arm) | (alpha-D-mannosyl)6-beta-D-mannosyl-diacetylchitobiosyl-L-asparagine (protein) (B1) + H2O => pmet_HMR_7316 | Golgi apparatus | - | MAN1A1 or MAN1B1 or MAN1A2 | -
(No1) | 7.5075e-05 prot_P33908 [extracellular] + pmet_HMR_7316 [Golgi apparatus] => (alpha-D-mannosyl)5-beta-D-mannosyl-diacetylchitobiosyl-L-asparagine (protein) (B1) [Golgi apparatus] + mannose [Golgi apparatus] | several | - | MAN1A1 | -
(arm) | (alpha-D-mannosyl)5-beta-D-mannosyl-diacetylchitobiosyl-L-asparagine (protein) (B1) + H2O => pmet_HMR_7321 | Golgi apparatus | - | MAN1A1 or MAN1B1 or MAN1A2 | -
(No1) | 7.5075e-05 prot_P33908 [extracellular] + pmet_HMR_7321 [Golgi apparatus] => (alpha-D-mannosyl)4-beta-D-mannosyl-diacetylchitobiosyl-L-asparagine (protein) [Golgi apparatus] + mannose [Golgi apparatus] | several | - | MAN1A1 | -
(No2) | 7.5075e-05 prot_Q9UKM7 [extracellular] + pmet_HMR_7321 [Golgi apparatus] => (alpha-D-mannosyl)4-beta-D-mannosyl-diacetylchitobiosyl-L-asparagine (protein) [Golgi apparatus] + mannose [Golgi apparatus] | several | - | MAN1B1 | -
(No3) | 7.5075e-05 prot_O60476 [extracellular] + pmet_HMR_7321 [Golgi apparatus] => (alpha-D-mannosyl)4-beta-D-mannosyl-diacetylchitobiosyl-L-asparagine (protein) [Golgi apparatus] + mannose [Golgi apparatus] | several | - | MAN1A2 | -
(No2) | 7.5075e-05 prot_Q9UKM7 [extracellular] + pmet_HMR_7316 [Golgi apparatus] => (alpha-D-mannosyl)5-beta-D-mannosyl-diacetylchitobiosyl-L-asparagine (protein) (B1) [Golgi apparatus] + mannose [Golgi apparatus] | several | - | MAN1B1 | -
(No3) | 7.5075e-05 prot_O60476 [extracellular] + pmet_HMR_7316 [Golgi apparatus] => (alpha-D-mannosyl)5-beta-D-mannosyl-diacetylchitobiosyl-L-asparagine (protein) (B1) [Golgi apparatus] + mannose [Golgi apparatus] | several | - | MAN1A2 | -
(No2) | 7.5075e-05 prot_Q9UKM7 [extracellular] + pmet_HMR_7311 [Golgi apparatus] => (alpha-D-mannosyl)6-beta-D-mannosyl-diacetylchitobiosyl-L-asparagine (protein) (B1) [Golgi apparatus] + mannose [Golgi apparatus] | several | - | MAN1B1 | -
(No3) | 7.5075e-05 prot_O60476 [extracellular] + pmet_HMR_7311 [Golgi apparatus] => (alpha-D-mannosyl)6-beta-D-mannosyl-diacetylchitobiosyl-L-asparagine (protein) (B1) [Golgi apparatus] + mannose [Golgi apparatus] | several | - | MAN1A2 | -
(arm) | (alpha-D-mannosyl)7-beta-D-mannosyl-diacetylchitobiosyl-L-asparagine, isoform B (protein) + H2O => pmet_HMR_7312 | Golgi apparatus | - | MAN1A1 or MAN1B1 or MAN1A2 | -
(No1) | 7.5075e-05 prot_P33908 [extracellular] + pmet_HMR_7312 [Golgi apparatus] => (alpha-D-mannosyl)6-beta-D-mannosyl-diacetylchitobiosyl-L-asparagine (protein) (B2) [Golgi apparatus] + mannose [Golgi apparatus] | several | - | MAN1A1 | -
(arm) | (alpha-D-mannosyl)6-beta-D-mannosyl-diacetylchitobiosyl-L-asparagine (protein) (B2) + H2O => pmet_HMR_7317 | Golgi apparatus | - | MAN1A1 or MAN1B1 or MAN1A2 | -
(No1) | 7.5075e-05 prot_P33908 [extracellular] + pmet_HMR_7317 [Golgi apparatus] => (alpha-D-mannosyl)5-beta-D-mannosyl-diacetylchitobiosyl-L-asparagine (protein) (B1) [Golgi apparatus] + mannose [Golgi apparatus] | several | - | MAN1A1 | -
(No2) | 7.5075e-05 prot_Q9UKM7 [extracellular] + pmet_HMR_7317 [Golgi apparatus] => (alpha-D-mannosyl)5-beta-D-mannosyl-diacetylchitobiosyl-L-asparagine (protein) (B1) [Golgi apparatus] + mannose [Golgi apparatus] | several | - | MAN1B1 | -
(No3) | 7.5075e-05 prot_O60476 [extracellular] + pmet_HMR_7317 [Golgi apparatus] => (alpha-D-mannosyl)5-beta-D-mannosyl-diacetylchitobiosyl-L-asparagine (protein) (B1) [Golgi apparatus] + mannose [Golgi apparatus] | several | - | MAN1A2 | -
(arm) | (alpha-D-mannosyl)6-beta-D-mannosyl-diacetylchitobiosyl-L-asparagine (protein) (B2) + H2O => pmet_HMR_7318 | Golgi apparatus | - | MAN1A1 or MAN1B1 or MAN1A2 | -
(No1) | 7.5075e-05 prot_P33908 [extracellular] + pmet_HMR_7318 [Golgi apparatus] => (alpha-D-mannosyl)5-beta-D-mannosyl-diacetylchitobiosyl-L-asparagine (protein) (B2) [Golgi apparatus] + mannose [Golgi apparatus] | several | - | MAN1A1 | -
(arm) | (alpha-D-mannosyl)5-beta-D-mannosyl-diacetylchitobiosyl-L-asparagine (protein) (B2) + H2O => pmet_HMR_7322 | Golgi apparatus | - | MAN1A1 or MAN1B1 or MAN1A2 | -
(No1) | 7.5075e-05 prot_P33908 [extracellular] + pmet_HMR_7322 [Golgi apparatus] => (alpha-D-mannosyl)4-beta-D-mannosyl-diacetylchitobiosyl-L-asparagine (protein) [Golgi apparatus] + mannose [Golgi apparatus] | several | - | MAN1A1 | -
(No2) | 7.5075e-05 prot_Q9UKM7 [extracellular] + pmet_HMR_7322 [Golgi apparatus] => (alpha-D-mannosyl)4-beta-D-mannosyl-diacetylchitobiosyl-L-asparagine (protein) [Golgi apparatus] + mannose [Golgi apparatus] | several | - | MAN1B1 | -
(No3) | 7.5075e-05 prot_O60476 [extracellular] + pmet_HMR_7322 [Golgi apparatus] => (alpha-D-mannosyl)4-beta-D-mannosyl-diacetylchitobiosyl-L-asparagine (protein) [Golgi apparatus] + mannose [Golgi apparatus] | several | - | MAN1A2 | -
(No2) | 7.5075e-05 prot_Q9UKM7 [extracellular] + pmet_HMR_7318 [Golgi apparatus] => (alpha-D-mannosyl)5-beta-D-mannosyl-diacetylchitobiosyl-L-asparagine (protein) (B2) [Golgi apparatus] + mannose [Golgi apparatus] | several | - | MAN1B1 | -
(No3) | 7.5075e-05 prot_O60476 [extracellular] + pmet_HMR_7318 [Golgi apparatus] => (alpha-D-mannosyl)5-beta-D-mannosyl-diacetylchitobiosyl-L-asparagine (protein) (B2) [Golgi apparatus] + mannose [Golgi apparatus] | several | - | MAN1A2 | -
(No2) | 7.5075e-05 prot_Q9UKM7 [extracellular] + pmet_HMR_7312 [Golgi apparatus] => (alpha-D-mannosyl)6-beta-D-mannosyl-diacetylchitobiosyl-L-asparagine (protein) (B2) [Golgi apparatus] + mannose [Golgi apparatus] | several | - | MAN1B1 | -
(No3) | 7.5075e-05 prot_O60476 [extracellular] + pmet_HMR_7312 [Golgi apparatus] => (alpha-D-mannosyl)6-beta-D-mannosyl-diacetylchitobiosyl-L-asparagine (protein) (B2) [Golgi apparatus] + mannose [Golgi apparatus] | several | - | MAN1A2 | -
(arm) | H2O + PA6 => pmet_HMR_7580 | extracellular | - | FUCA2 or FUCA1 | -
(No1) | pmet_HMR_7580 + 1.6244e-05 prot_Q9BTY2 => 6-deoxy-L-galactose + de-Fuc form of PA6 | extracellular | - | FUCA2 | -
(No2) | pmet_HMR_7580 + 1.6244e-05 prot_P04066 => 6-deoxy-L-galactose + de-Fuc form of PA6 | extracellular | - | FUCA1 | -
(arm) | H2O + PA6 => pmet_HMR_7582 | lysosome | - | FUCA2 or FUCA1 | -
(No1) | 1.6244e-05 prot_Q9BTY2 [extracellular] + pmet_HMR_7582 [lysosome] => 6-deoxy-L-galactose [lysosome] + de-Fuc form of PA6 [lysosome] | several | - | FUCA2 | -
(No1) | de-Fuc form of PA6 [lysosome] + H2O [lysosome] + 1.0684e-06 prot_P20933 [extracellular] => [protein]-L-asparagine [lysosome] + de-Fuc form of PA6 (wo peptide linkage) [lysosome] | several | - | AGA | -
(No1) | de-Fuc form of PA6 (wo peptide linkage) [lysosome] + H2O [lysosome] + 0.00013175 prot_Q8NFI3 [extracellular] => de-Fuc, GlcNAc removed PA6 (wo peptide linkage) [lysosome] + N-acetylglucosamine [lysosome] | several | - | ENGASE | -
(arm) | de-Fuc, GlcNAc removed PA6 (wo peptide linkage) + 2 H2O => pmet_HMR_7576 | lysosome | - | CTSA or NEU3 or GLB1 or NEU1 | -
(No1) | pmet_HMR_7576 [lysosome] + 1.5632e-07 prot_P10619 [extracellular] => l2n2m2mn [lysosome] + 2 N-acetylneuraminate [lysosome] | several | - | CTSA | -
(No1) | 2 H2O [lysosome] + l2n2m2mn [lysosome] + 1.5632e-07 prot_P16278 [extracellular] + 1.5632e-07 prot_P10619 [extracellular] + 1.5632e-07 prot_Q99519 [extracellular] + 1.5632e-07 prot_P34059 [extracellular] => 2 galactose [lysosome] + n2m2mn [lysosome] | several | - | CTSA and GALNS and GLB1 and NEU1 | -
(arm) | 2 H2O + n2m2mn => pmet_HMR_7578 | lysosome | - | HEXB or HEXD or HEXA | -
(No1) | 2.0032e-07 prot_P07686 [extracellular] + pmet_HMR_7578 [lysosome] => (alpha-D-mannosyl)2-beta-D-mannosyl-N-acetylglucosamine [lysosome] + 2 N-acetylglucosamine [lysosome] | several | - | HEXB | -
(arm) | (alpha-D-mannosyl)2-beta-D-mannosyl-N-acetylglucosamine + 2 H2O => pmet_HMR_7428 | lysosome | - | MAN2B2 or MAN2B1 or MAN2C1 | -
(No1) | pmet_HMR_7428 [lysosome] + 1.294e-05 prot_Q9Y2E5 [extracellular] => beta-1,4-mannose-N-acetylglucosamine [lysosome] + 2 mannose [lysosome] | several | - | MAN2B2 | -
(No1) | beta-1,4-mannose-N-acetylglucosamine [lysosome] + H2O [lysosome] + 5.9186e-06 prot_O00462 [extracellular] => mannose [lysosome] + N-acetylglucosamine [lysosome] | several | - | MANBA | -
(No2) | pmet_HMR_7428 [lysosome] + 1.294e-05 prot_O00754 [extracellular] => beta-1,4-mannose-N-acetylglucosamine [lysosome] + 2 mannose [lysosome] | several | - | MAN2B1 | -
(No3) | pmet_HMR_7428 [lysosome] + 1.294e-05 prot_Q9NTJ4 [extracellular] => beta-1,4-mannose-N-acetylglucosamine [lysosome] + 2 mannose [lysosome] | several | - | MAN2C1 | -
(No2) | 2.0032e-07 prot_Q8WVB3 [extracellular] + pmet_HMR_7578 [lysosome] => (alpha-D-mannosyl)2-beta-D-mannosyl-N-acetylglucosamine [lysosome] + 2 N-acetylglucosamine [lysosome] | several | - | HEXD | -
(No3) | 2.0032e-07 prot_P06865 [extracellular] + pmet_HMR_7578 [lysosome] => (alpha-D-mannosyl)2-beta-D-mannosyl-N-acetylglucosamine [lysosome] + 2 N-acetylglucosamine [lysosome] | several | - | HEXA | -
(No2) | pmet_HMR_7576 [lysosome] + 1.2077e-05 prot_Q9UQ49 [extracellular] => l2n2m2mn [lysosome] + 2 N-acetylneuraminate [lysosome] | several | - | NEU3 | -
(No3) | 1.9069e-06 prot_P16278 [extracellular] + pmet_HMR_7576 [lysosome] => l2n2m2mn [lysosome] + 2 N-acetylneuraminate [lysosome] | several | - | GLB1 | -
(No4) | pmet_HMR_7576 [lysosome] + 1.2077e-05 prot_Q99519 [extracellular] => l2n2m2mn [lysosome] + 2 N-acetylneuraminate [lysosome] | several | - | NEU1 | -
(No2) | 1.6244e-05 prot_P04066 [extracellular] + pmet_HMR_7582 [lysosome] => 6-deoxy-L-galactose [lysosome] + de-Fuc form of PA6 [lysosome] | several | - | FUCA1 | -
(No1) | H2O [lysosome] + n2m2nmasn [lysosome] + 1.0684e-06 prot_P20933 [extracellular] => [protein]-L-asparagine [lysosome] + n2m2nm [lysosome] | several | - | AGA | -
(No1) | H2O [lysosome] + n2m2nm [lysosome] + 0.00013175 prot_Q8NFI3 [extracellular] => n2m2nmn [lysosome] + N-acetylglucosamine [lysosome] | several | - | ENGASE | -
(arm) | 3 H2O + n2m2nmn => pmet_HMR_7587 | lysosome | - | HEXB or HEXD or HEXA | -
(No1) | 2.0032e-07 prot_P07686 [extracellular] + pmet_HMR_7587 [lysosome] => (alpha-D-mannosyl)2-beta-D-mannosyl-N-acetylglucosamine [lysosome] + 3 N-acetylglucosamine [lysosome] | several | - | HEXB | -
(No2) | 2.0032e-07 prot_Q8WVB3 [extracellular] + pmet_HMR_7587 [lysosome] => (alpha-D-mannosyl)2-beta-D-mannosyl-N-acetylglucosamine [lysosome] + 3 N-acetylglucosamine [lysosome] | several | - | HEXD | -
(No3) | 2.0032e-07 prot_P06865 [extracellular] + pmet_HMR_7587 [lysosome] => (alpha-D-mannosyl)2-beta-D-mannosyl-N-acetylglucosamine [lysosome] + 3 N-acetylglucosamine [lysosome] | several | - | HEXA | -
(arm) | PPi + trans,trans,cis-geranyl-geranyl-pp => pmet_HMR_1532 | cytosol | - | GGPS1 or FDPS | -
(No1) | pmet_HMR_1532 [cytosol] + 2.8935e-08 prot_O95749 [extracellular] => dimethylallyl-PP [cytosol] + farnesyl-PP [cytosol] | several | - | GGPS1 | -
(reversible) (arm) | dimethylallyl-PP + farnesyl-PP => pmet_HMR_1532_REV | cytosol | - | GGPS1 or FDPS | -
(reversible) (No1) | 2.8935e-08 prot_O95749 [extracellular] + pmet_HMR_1532_REV [cytosol] => PPi [cytosol] + trans,trans,cis-geranyl-geranyl-pp [cytosol] | several | - | GGPS1 | -
(No1) | 16 isopentenyl-pPP [cytosol] + trans,trans,cis-geranyl-geranyl-pp [cytosol] + 2.8935e-08 prot_Q86SQ9 [extracellular] => dehydrodolichol-diphosphate [cytosol] + 16 PPi [cytosol] | several | - | DHDDS | -
(reversible) (No2) | 0.00024428 prot_P14324 [extracellular] + pmet_HMR_1532_REV [cytosol] => PPi [cytosol] + trans,trans,cis-geranyl-geranyl-pp [cytosol] | several | - | FDPS | -
(No2) | pmet_HMR_1532 [cytosol] + 0.00024428 prot_P14324 [extracellular] => dimethylallyl-PP [cytosol] + farnesyl-PP [cytosol] | several | - | FDPS | -